Histidine metabolism in Homo sapiens
Subsystem of Model Exported from COBRA Toolbox (esig626/Metabolic_Networks), a genome-scale metabolic model of Homo sapiens. It holds 7 reactions and 7 genes.

1. Histidine decarboxylase, EC 4.1.1.22, 4.1.1.28
   H+ + L-Histidine ⇌ CO2 + Histamine extracellular  (cytoplasm)
   Genes: DDC or HDC

2. S-Adenosyl-L-methionine:histamine N-tele-methyltransferase, EC 2.1.1.8
   S-Adenosyl-L-methionine + Histamine extracellular ⇌ 2 H+ + S-Adenosyl-L-homocysteine + N-Methylhistamine  (cytoplasm)
   Genes: HNMT

3. Formation of Methyl-Histidine
   S-Adenosyl-L-methionine + L-Histidine ⇌ 2 H+ + S-Adenosyl-L-homocysteine + 3-Methylhistidine  (cytoplasm)

4. HISD
   L-Histidine ⇌ Ammonium + Urocanate C6H5N2O2  (cytoplasm)
   Genes: HAL

5. Urocanase, EC 4.2.1.49
   H2O + Urocanate C6H5N2O2 ⇌ 4-Imidazolone-5-propanoate  (cytoplasm)
   Genes: UROC1

6. Imidazolonepropionase, EC 3.5.2, 3.5.2.7
   H2O + 4-Imidazolone-5-propanoate ⇌ N-Formimidoyl-L-glutamate  (cytoplasm)
   Genes: AMDHD1

7. Formimidoyltransferase cyclodeaminase, EC 2.1.2.5, 4.3.1.4
   5,6,7,8-Tetrahydrofolate + N-Formimidoyl-L-glutamate ⇌ L-Glutamate + 5-Formiminotetrahydrofolate  (cytoplasm)
   Genes: FTCD or FTCD